D-galactose degradation V (Leloir pathway) in Streptococcus parasanguinis ATCC 15912
Subsystem of Generated by homology with MetaCyc database (JunGeng/Microbiota-D3), a genome-scale metabolic model of Streptococcus parasanguinis ATCC 15912. It holds 4 reactions and 4 genes.

- beta-D-galactopyranose ⇌ alpha-D-galactopyranose in the system. mutarotase;galactose-1-epimerase;Aldose 1-epimerase;aldose-1-epimerase (EC 5.1.3.3), encoded by HMPREF0833_RS07580 [WP_041818396.1]. Rhea 28678.
- alpha-D-galactopyranose + ATP ⇌ ADP + alpha-D-galactose 1-phosphate + H+ in the system. galactokinase (EC 2.7.1.6), encoded by WP_041818484.1. Rhea 13556; KEGG R01092.
- UDP-alpha-D-glucose ⇌ UDP-alpha-D-galactose in the system. UDP-glucose 4-epimerase;UDP-galactose 4-epimerase;UDP-D-glucose/UDP-D-galactose 4-epimerase;UDP-glucose-4-epimerase (EC 5.1.3.2), encoded by galE [WP_013903381.1] or galE [WP_041818261.1]. Rhea 22171; KEGG R00291.
- alpha-D-glucopyranose 1-phosphate ⇌ D-glucose-6-phosphate in the system. phosphoglucomutase;alpha-phosphoglucomutase (EC 5.4.2.2), encoded by HMPREF0833_RS02330 [WP_013903528.1]. Rhea 23539; KEGG R00959.

Genes: WP_041818484.1, HMPREF0833_RS07580, galE, HMPREF0833_RS02330